Alanine and Aspartate Metabolism in Limosilactobacillus reuteri
Subsystem of Lreu_ca_standardlized (Lactobacillus_reuteri_MM41A_GEM), a genome-scale metabolic model of Limosilactobacillus reuteri. It holds 6 reactions and 8 genes.
The model file names no subsystems; reactions are grouped by the subsystem or pathway that their identifiers have in BiGG, VMH, KEGG or MetaCyc, so a group may be only a fragment of its pathway.

reaction | equation | compartment | EC | gene rule | PMID
Alanine racemase | L-Alanine <=> D-Alanine | cytosol | 5.1.1.1 | G_MBLCLPDI_00273 | -
L-alanine transaminase | 2-Oxoglutarate + L-Alanine <=> L-Glutamate + Pyruvate | cytosol | 2.6.1.2 | G_MBLCLPDI_00832 | -
Aspartate transaminase | 2-Oxoglutarate + L-Aspartate <=> L-Glutamate + Oxaloacetate | cytosol | 2.6.1.1 | G_MBLCLPDI_01534 or G_MBLCLPDI_02067 | -
L-asparaginase | L-Asparagine + H2O => L-Aspartate + Ammonium | cytosol | 3.5.1.1, 3.5.1.38, 3.5.5.4 | G_MBLCLPDI_02065 | -
Asparagine synthase (glutamine-hydrolysing) | L-Aspartate + ATP + L-Glutamine + H2O => AMP + L-Asparagine + L-Glutamate + H+ + Diphosphate | cytosol | 6.3.5.4 | G_MBLCLPDI_00147 or G_MBLCLPDI_02103 | -
Asparagine synthetase | L-Aspartate + ATP + Ammonium => AMP + L-Asparagine + H+ + Diphosphate | cytosol | 6.3.1.1, 6.3.5.4 | G_MBLCLPDI_02050 | -